# Cardiolipin Biosynthesis CL(12:0/12:0/19:0/25:0) (SMP0189118)

Organism: Homo sapiens
Category: Metabolite Pathway / Metabolic

## Summary
Cardiolipin (CL) is an important component of the inner mitochondrial membrane where it constitutes about 20% of the total lipid composition. It is essential for the optimal function of numerous enzymes that are involved in mitochondrial energy metabolism (Wikipedia). Cardiolipin biosynthesis occurs mainly in the mitochondria, but there also exists an alternative synthesis route for CDP-diacylglycerol that takes place in the endoplasmic reticulum. This second route may supplement this pathway. All membrane-localized enzymes are coloured dark green in the image. First, dihydroxyacetone phosphate (or glycerone phosphate) from glycolysis is used by the cytosolic enzyme glycerol-3-phosphate dehydrogenase [NAD(+)] to synthesize sn-glycerol 3-phosphate. Second, the mitochondrial outer membrane enzyme glycerol-3-phosphate acyltransferase esterifies an acyl-group to the sn-1 position of sn-glycerol 3-phosphate to form 1-acyl-sn-glycerol 3-phosphate (lysophosphatidic acid or LPA). Third, the enzyme 1-acyl-sn-glycerol-3-phosphate acyltransferase converts LPA into phosphatidic acid (PA or 1,2-diacyl-sn-glycerol 3-phosphate) by esterifying an acyl-group to the sn-2 position of the glycerol backbone. PA is then transferred to the inner mitochondrial membrane to continue cardiolipin synthesis. Fourth, magnesium-dependent phosphatidate cytidylyltransferase catalyzes the conversion of PA into CDP-diacylglycerol. Fifth, CDP-diacylglycerol--glycerol-3-phosphate 3-phosphatidyltransferase synthesizes phosphatidylglycerophosphate (PGP). Sixth, phosphatidylglycerophosphatase and protein-tyrosine phosphatase dephosphorylates PGP to form phosphatidylglycerol (PG). Last, cardiolipin synthase catalyzes the synthesis of cardiolipin by transferring a phosphatidyl group from a second CDP-diacylglycerol to PG. It requires a divalent metal cation cofactor.

## References
PMID 16678169, PMID 21173190, PMID 22409430, PMID 18238778, PMID 16460752, PMID 24549054, PMID 7772607, PMID 14702039, PMID 17974005